Cardiolipin Biosynthesis CL(15:0/a-15:0/19:0/a-21:0) (SMP0300422, PW306065)

Organism: Mus musculus
Category: Metabolite Pathway / Metabolic
Propagated by homology from PW224092

Reactions among these elements
1. Dihydroxyacetone phosphate + NADH => Glycerol 3-phosphate + NAD; enzyme: Glycerol-3-phosphate dehydrogenase [NAD(+)], cytoplasmic (Gpd1)
2. CDP-DG(15:0/15:0) + Glycerol 3-phosphate => PGP(15:0/15:0) + Cytidine monophosphate; enzyme: CDP-diacylglycerol--glycerol-3-phosphate 3-phosphatidyltransferase, mitochondrial

Proteins
Glycerol-3-phosphate dehydrogenase [NAD(+)], cytoplasmic (Gpd1, P13707); Glycerol-3-phosphate dehydrogenase [NAD(+)], cytoplasmic (Gpd1, Q5DTS5); 1-Acyl-sn-glycerol-3-phosphate acyltransferase epsilon (Agpat5, Q9D1E8); 1-acyl-sn-glycerol-3-phosphate acyltransferase epsilon (Agpat5, Q8CGN6); Phosphatidate cytidylyltransferase 2 (Cds2, Q99L43); Phosphatidate cytidylyltransferase 2 (Cds2, Q6NSU1); CDP-diacylglycerol--glycerol-3-phosphate 3-phosphatidyltransferase, mitochondrial (Pgs1, Q8BHF7); CDP-diacylglycerol--glycerol-3-phosphate 3-phosphatidyltransferase, mitochondrial (Pgs1, Q8R4R7); Phosphatidylglycerophosphatase and protein-tyrosine phosphatase 1 (Ptpmt1, Q66GT5); Phosphatidylglycerophosphatase and protein-tyrosine phosphatase 1 (Ptpmt1, Q9D622); Glycerol-3-phosphate acyltransferase; Cardiolipin synthase

Genes in the diagram
Gpam, Crls1

Metabolites
CDP-DG(15:0/15:0); Coenzyme A; Cytidine monophosphate; Cytidine triphosphate; Dihydroxyacetone phosphate; Glycerol 3-phosphate; Hydrogen Ion; LysoPA(15:0/0:0); NAD; NADH; Oleoyl-CoA; PA(15:0/15:0); PG(16:0/16:0); PGP(15:0/15:0); Phosphate; Pyrophosphate; Tetradecanoyl-CoA ; Water

Summary
Cardiolipin (CL) is an important component of the inner mitochondrial membrane where it constitutes about 20% of the total lipid composition. It is essential for the optimal function of numerous enzymes that are involved in mitochondrial energy metabolism (Wikipedia). Cardiolipin biosynthesis occurs mainly in the mitochondria, but there also exists an alternative synthesis route for CDP-diacylglycerol that takes place in the endoplasmic reticulum. This second route may supplement this pathway. All membrane-localized enzymes are coloured dark green in the image. First, dihydroxyacetone phosphate (or glycerone phosphate) from glycolysis is used by the cytosolic enzyme glycerol-3-phosphate dehydrogenase [NAD(+)] to synthesize sn-glycerol 3-phosphate. Second, the mitochondrial outer membrane enzyme glycerol-3-phosphate acyltransferase esterifies an acyl-group to the sn-1 position of sn-glycerol 3-phosphate to form 1-acyl-sn-glycerol 3-phosphate (lysophosphatidic acid or LPA). Third, the enzyme 1-acyl-sn-glycerol-3-phosphate acyltransferase converts LPA into phosphatidic acid (PA or 1,2-diacyl-sn-glycerol 3-phosphate) by esterifying an acyl-group to the sn-2 position of the glycerol backbone. PA is then transferred to the inner mitochondrial membrane to continue cardiolipin synthesis. Fourth, magnesium-dependent phosphatidate cytidylyltransferase catalyzes the conversion of PA into CDP-diacylglycerol. Fifth, CDP-diacylglycerol--glycerol-3-phosphate 3-phosphatidyltransferase synthesizes phosphatidylglycerophosphate (PGP). Sixth, phosphatidylglycerophosphatase and protein-tyrosine phosphatase dephosphorylates PGP to form phosphatidylglycerol (PG). Last, cardiolipin synthase catalyzes the synthesis of cardiolipin by transferring a phosphatidyl group from a second CDP-diacylglycerol to PG. It requires a divalent metal cation cofactor.

References
PMID 3027100, PMID 3755721, PMID 3015943, PMID 1721057, PMID 16682971, PMID 16141072